Path2Models BMID000000140509: Reactions with no subsystem (part 3 of 5)
Organism: Pedobacter saltans (strain ATCC 51119 / DSM 12145 / JCM 21818 / LMG 10337 / NBRC 100064 / NCIMB 13643)
709 reactions and 574 genes.

281. MNXR63797_i, EC 2.3.1.41
   H(+) + a myristoyl-[acp] + malonyl-CoA ⇌ CoA + CO(2) + a 3-oxo-palmitoyl-[acp]  (intracellular)
   Genes: MetaCyc_GHB2_679_MONOMER or MetaCyc_GHB2_3368_MONOMER

282. MNXR37885_i, EC 2.3.1.41
   CO(2) + a 3-oxo-palmitoyl-[acp] + holo-[acyl-carrier protein] ⇌ a myristoyl-[acp] + a malonyl-[acp]  (intracellular)
   Genes: MetaCyc_GHB2_3368_MONOMER

283. MNXR37201_i, EC 2.3.1.-
   holo-[acyl-carrier protein] + Kdo2-lipid A(6-) ⇌ (KDO)2-(lauroyl)-lipid IVA + a myristoyl-[acp]  (intracellular)
   Genes: MetaCyc_GHB2_1066_MONOMER

284. MNXR23953_i, EC 1.3.1.9
   H(+) + NADH(2-) + a trans tetradec-2-enoyl-[acp] ⇌ a myristoyl-[acp] + NAD(+)  (intracellular)

285. MNXR62675_i, EC 1.2.1.-
   H(+) + NADH(2-) + propanoyl-CoA ⇌ CoA + NAD(+) + propanal  (intracellular)

286. fluoroacetaldehyde:NAD+ oxidoreductase (MNXR8037_i), EC 1.2.1.69
   H2O + fluoroacetaldehyde + NAD(+) ⇌ 2 H(+) + NADH(2-) + fluoroacetate  (intracellular)

287. MNXR9877_i, EC 3.6.1.18, 3.6.1.22, 3.6.1.9
   2 H(+) + AMP + NMNH ⇌ NADH(2-) + H2O  (intracellular)
   Genes: MetaCyc_GHB2_79_MONOMER or MetaCyc_GHB2_3619_MONOMER

288. RXN66-479
   phytenal: C20H38O + NAD(+) + H2O ⇌ phytenate: C20H37O2 + NADH(2-) + 2 H(+)  (intracellular)

289. MNXR26379_i, EC 1.17.1.4
   2 H(+) + NADH(2-) + urate ⇌ 9H-xanthine + H2O + NAD(+)  (intracellular)

290. MNXR22324_i, EC 1.1.1.35
   H(+) + NADH(2-) + 3,22-dioxochol-4-en-24-oyl-CoA ⇌ NAD(+) + 22-hydroxy-3-oxochol-4-en-24-oyl-CoA  (intracellular)
   Genes: MetaCyc_GHB2_2651_MONOMER

291. MNXR21331_i, EC 1.1.1.35
   H(+) + NADH(2-) + 4-hydroxybenzoyl-acetyl-CoA ⇌ 3-(4-hydroxyphenyl)-3-hydroxy-propionyl-CoA + NAD(+)  (intracellular)
   Genes: MetaCyc_GHB2_2651_MONOMER

292. MNXR21330_i, EC 4.2.1.17
   H2O + 4-coumaroyl-CoA ⇌ 3-(4-hydroxyphenyl)-3-hydroxy-propionyl-CoA  (intracellular)
   Genes: MetaCyc_GHB2_3653_MONOMER or MetaCyc_GHB2_1643_MONOMER

293. MNXR62629_i, EC 1.1.1.35
   H(+) + NADH(2-) + 3-oxohexanoyl-CoA ⇌ (S)-3-hydroxyhexanoyl-CoA + NAD(+)  (intracellular)
   Genes: MetaCyc_GHB2_2651_MONOMER

294. MNXR62610_i, EC 1.1.1.35
   H(+) + NADH(2-) + 3-oxodecanoyl-CoA ⇌ (S)-3-hydroxydecanoyl-CoA + NAD(+)  (intracellular)
   Genes: MetaCyc_GHB2_2651_MONOMER

295. MNXR22345_i, EC 1.1.1.35
   H(+) + NADH(2-) + 3-[(3aS,4S,5R,7aS)-5-hydroxy-7a-methyl-1-oxo-octahydro-1H-inden-4-yl]-3-oxopropanoyl-CoA ⇌ NAD(+) + 3-[(3aS,4S,5R,7aS)-5-hydroxy-7a-methyl-1-oxo-octahydro-1H-inden-4-yl]-3-hydroxypropanoyl-CoA  (intracellular)
   Genes: MetaCyc_GHB2_2651_MONOMER

296. MNXR22344_i, EC 4.2.1.-
   H2O + (2E)-3-[(3aS,4S,5R,7aS)-5-hydroxy-7a-methyl-1-oxo-octahydro-1H-inden-4-yl]prop-2-enoyl-CoA ⇌ 3-[(3aS,4S,5R,7aS)-5-hydroxy-7a-methyl-1-oxo-octahydro-1H-inden-4-yl]-3-hydroxypropanoyl-CoA  (intracellular)

297. MNXR22320_i, EC 1.1.1.35
   H(+) + NADH(2-) + 3,24-dioxocholest-4-en-26-oyl-CoA ⇌ NAD(+) + 24-hydroxy-3-oxocholest-4-en-26-oyl-CoA  (intracellular)
   Genes: MetaCyc_GHB2_2651_MONOMER

298. MNXR24817_i, EC 1.3.1.44
   H(+) + NADH(2-) + a trans-2-enoyl-CoA ⇌ acyl-CoA + NAD(+)  (intracellular)
   Genes: MetaCyc_GHB2_1154_MONOMER

299. MNXR62623_i, EC 1.3.1.44
   H(+) + NADH(2-) + trans-hex-2-enoyl-CoA ⇌ NAD(+) + hexanoyl-CoA  (intracellular)

300. MNXR23954_i, EC 1.3.1.9
   H(+) + NADH(2-) + a trans hexadecenoyl-[acp] ⇌ a palmitoyl-[acp] + NAD(+)  (intracellular)

301. MNXR37887_i, EC 3.1.2.14
   H2O + a palmitoyl-[acp] ⇌ H(+) + palmitate + holo-[acyl-carrier protein]  (intracellular)

302. MNXR64020_i, EC 2.3.1.41
   a cis-delta11-3-oxo-C30:1-[acp] + CO(2) + holo-[acyl-carrier protein] ⇌ a cis-delta9-C28:1-[acp] + a malonyl-[acp]  (intracellular)
   Genes: MetaCyc_GHB2_3368_MONOMER

303. MNXR64045_i, EC 2.3.1.41
   a cis-delta5-C24:1-[acp] + a malonyl-[acp] ⇌ a cis-delta7-3-oxo-C26:1-[acp] + CO(2) + holo-[acyl-carrier protein]  (intracellular)
   Genes: MetaCyc_GHB2_3368_MONOMER

304. MNXR64052_i, EC 1.1.1.100
   H(+) + a cis-delta7-3-oxo-C26:1-[acp] + NADPH ⇌ a cis-delta7-3-hydroxyC26:1-[acp] + NADP(+)  (intracellular)

305. MNXR24381_i, EC 1.3.1.-
   a (1'-hydroxy-3',5'-dioxo-2'-(3''-oxobutanoyl)cyclohexyl)-3,5-dioxohexanethioate-[PKS-acp] + NADPH ⇌ a (1',5'-dihydroxy-3'-oxo-2'-(3''-oxobutanoyl)cyclohexyl)-3,5-dioxohexanethioate-[PKS-acp] + NADP(+)  (intracellular)
   Genes: MetaCyc_GHB2_165_MONOMER or MetaCyc_GHB2_493_MONOMER or MetaCyc_GHB2_1726_MONOMER or MetaCyc_GHB2_1815_MONOMER or MetaCyc_GHB2_1878_MONOMER or MetaCyc_GHB2_2734_MONOMER

306. MNXR20300_i, EC 1.3.1.34
   H(+) + trans-Δ2, cis-Δ4-decadienoyl-CoA + NADPH ⇌ NADP(+) + trans-dec-2-enoyl-CoA  (intracellular)
   Genes: MetaCyc_GHB2_3654_MONOMER

307. MNXR22954_i, EC 1.3.1.34
   H(+) + NADP(+) + a trans-3-enoyl-CoA ⇌ a 2-trans-4-cis-dienoyl-CoA + NADPH  (intracellular)
   Genes: MetaCyc_GHB2_3654_MONOMER

308. MNXR22202_i, EC 1.3.1.34
   NADPH + a trans-2,trans-4-dienoyl-CoA ⇌ NADP(+) + a trans-3-enoyl-CoA  (intracellular)
   Genes: MetaCyc_GHB2_3654_MONOMER

309. MNXR22990_i, EC 1.3.1.34
   H(+) + NADPH + a trans-2,trans-4-dienoyl-CoA ⇌ a trans-2-enoyl-CoA + NADP(+)  (intracellular)
   Genes: MetaCyc_GHB2_3654_MONOMER

310. MNXR20332_i, EC 5.3.3.8
   a cis-3-enoyl-CoA ⇌ a trans-2-enoyl-CoA  (intracellular)

311. RXN-14014
   (4S)-4-hydroxy-2,3,4,5-tetrahydro-(2S)-dipicolinate + NADPH + H(+) ⇌ (S)-2,3,4,5-tetrahydrodipicolinate(2-) + NADP(+) + H2O  (intracellular)
   Genes: MetaCyc_GHB2_265_MONOMER or MetaCyc_GHB2_2519_MONOMER

312. MNXR62989_i, EC 1.1.1.100
   H(+) + NADPH + 3-oxo-docosapentaenoyl-CoA ⇌ NADP(+) + 3-hydroxy-docosapentaenoyl-CoA  (intracellular)
   Genes: MetaCyc_GHB2_2526_MONOMER

313. MNXR21506_i, EC 1.1.1.100
   H(+) + a 3-oxo-glutaryl-[acp] methyl ester + NADPH ⇌ a 3R-hydroxyglutaryl-[acp] methyl ester + NADP(+)  (intracellular)
   Genes: MetaCyc_GHB2_2526_MONOMER

314. MNXR21507_i, EC 4.2.1.59
   a 3R-hydroxyglutaryl-[acp] methyl ester ⇌ an enoylglutaryl-[acp] methyl ester + H2O  (intracellular)

315. MNXR19616_i, EC 1.1.1.100
   H(+) + NADPH + a 3-oxoacyl-[acp] ⇌ NADP(+) + a (3R)-3-hydroxyacyl-[acyl-carrier protein]  (intracellular)
   Genes: MetaCyc_GHB2_2526_MONOMER

316. MNXR19611_i, EC 4.2.1.59
   H2O + a trans-2-enoyl-[acyl-carrier protein] ⇌ a (3R)-3-hydroxyacyl-[acyl-carrier protein]  (intracellular)
   Genes: MetaCyc_GHB2_2936_MONOMER

317. MNXR23888_i, EC 1.1.1.100
   H(+) + a 3-oxo-petroslinoyl-[acp] + NADPH ⇌ a (R)-3-hydroxypetroselinoyl-[acp] + NADP(+)  (intracellular)

318. MNXR23889_i, EC 4.2.1.-
   a petrosel-2-enoyl-[acp] + H2O ⇌ a (R)-3-hydroxypetroselinoyl-[acp]  (intracellular)

319. MNXR64039_i, EC 1.1.1.100
   H(+) + a cis-delta13-3-oxo-C32:1-[acp] + NADPH ⇌ a cis-delta13-3-hydroxyC32:1-[acp] + NADP(+)  (intracellular)

320. MNXR64051_i, EC 1.1.1.100
   H(+) + a cis-delta15-3-oxo-C34:1-[acp] + NADPH ⇌ a cis-delta15-3-hydroxyC34:1-[acp] + NADP(+)  (intracellular)

321. MNXR64059_i, EC 1.1.1.100
   H(+) + a cis,cis-delta19,37-3-oxo-C56:2-[acp] + NADPH ⇌ a cis,cis-delta19,37-3-hydroxy-C56:2-[acp] + NADP(+)  (intracellular)
   Genes: MetaCyc_GHB2_2526_MONOMER

322. MNXR64065_i, EC 1.1.1.100
   H(+) + a cis,cis-delta15,27-3-oxo-C46:2-[acp] + NADPH ⇌ a cis,cis-delta15,27-3-hydroxyC46:2-[acp] + NADP(+)  (intracellular)
   Genes: MetaCyc_GHB2_2526_MONOMER

323. MNXR64073_i, EC 1.1.1.100
   H(+) + a cis,cis-delta9,27-3-oxo-C46:2-[acp] + NADPH ⇌ a cis,cis-delta9,27-3-hydroxyC46:2-[acp] + NADP(+)  (intracellular)
   Genes: MetaCyc_GHB2_2526_MONOMER

324. MNXR23878_i, EC 1.1.1.100
   H(+) + NADPH + a 3-oxo-myristoyl-[acp] ⇌ NADP(+) + an (3R)-3-hydroxymyristoyl-[acp]  (intracellular)

325. MNXR38095_i, EC 2.3.1.129
   UDP-N-acetyl-alpha-D-glucosamine(2-) + an (3R)-3-hydroxymyristoyl-[acp] ⇌ UDP-3-O-[(3R)-3-hydroxytetradecanoyl]-N-acetyl-alpha-D-glucosamine + holo-[acyl-carrier protein]  (intracellular)
   Genes: MetaCyc_GHB2_2937_MONOMER

326. MNXR64034_i, EC 2.3.1.41
   a cis-delta11-C30:1-[acp] + a malonyl-[acp] ⇌ a cis-delta13-3-oxo-C32:1-[acp] + CO(2) + holo-[acyl-carrier protein]  (intracellular)
   Genes: MetaCyc_GHB2_3368_MONOMER

327. MNXR64047_i, EC 2.3.1.41
   a cis-delta13-C32:1-[acp] + a malonyl-[acp] ⇌ a cis-delta15-3-oxo-C34:1-[acp] + CO(2) + holo-[acyl-carrier protein]  (intracellular)
   Genes: MetaCyc_GHB2_3368_MONOMER

328. MNXR64038_i, EC 2.3.1.41
   a cis-docos-3-enoyl-[acp] + a malonyl-[acp] ⇌ a cis-delta5-3-oxo-C24:1-[acp] + CO(2) + holo-[acyl-carrier protein]  (intracellular)
   Genes: MetaCyc_GHB2_3368_MONOMER

329. MNXR64080_i, EC 1.1.1.100
   H(+) + a cis-delta5-3-oxo-C24:1-[acp] + NADPH ⇌ a cis-delta5-3-hydroxyC24:1-[acp] + NADP(+)  (intracellular)

330. MNXR24130_i, EC 1.1.1.100
   H(+) + a 3-oxo-cis-Δ5-dodecenoyl-[acp] + NADPH ⇌ a 3R-hydroxy cis Δ5-dodecenoyl-[acp] + NADP(+)  (intracellular)
   Genes: MetaCyc_GHB2_2526_MONOMER

331. MNXR24131_i, EC 4.2.1.59
   a trans-Δ3-cis-Δ5-dodecenoyl-[acp] + H2O ⇌ a 3R-hydroxy cis Δ5-dodecenoyl-[acp]  (intracellular)

332. MNXR64011_i, EC 1.1.1.100
   H(+) + a cis,cis-delta13,31-3-oxo-C50:2-[acp] + NADPH ⇌ a cis,cis-delta13,31-3-hydroxy C50:2-[acp] + NADP(+)  (intracellular)
   Genes: MetaCyc_GHB2_2526_MONOMER

333. MNXR24442_i, EC 1.1.1.100
   NADPH + a 3-oxo-behenoyl-[acp] ⇌ NADP(+) + a (R)-3-hydroxybehenoyl-[acp]  (intracellular)
   Genes: MetaCyc_GHB2_2526_MONOMER

334. MNXR24505_i, EC 4.2.1.-
   H2O + a trans-docos-2-enoyl-[acp] ⇌ a (R)-3-hydroxybehenoyl-[acp]  (intracellular)

335. MNXR23868_i, EC 1.1.1.100
   H(+) + NADPH + a 3-oxo-octanoyl-[acp] ⇌ a (R)-3-hydroxyoctanoyl-[acp] + NADP(+)  (intracellular)

336. MNXR20007_i, EC 4.2.1.59
   H2O + a trans oct-2-enoyl-[acp] ⇌ a (R)-3-hydroxyoctanoyl-[acp]  (intracellular)

337. MNXR64037_i, EC 1.1.1.100
   H(+) + a cis,cis-delta9,21-3-oxo-C40:2-[acp] + NADPH ⇌ a cis,cis-delta9,21-3-hydroxyC40:2-[acp] + NADP(+)  (intracellular)
   Genes: MetaCyc_GHB2_2526_MONOMER

338. MNXR23871_i, EC 1.1.1.100
   H(+) + NADPH + a 3-oxo-decanoyl-[acp] ⇌ NADP(+) + an (R)-3-hydroxydecanoyl-[acp]  (intracellular)

339. MNXR20342_i, EC 4.2.1.59
   H2O + a trans-Δ2-decenoyl-[acp] ⇌ an (R)-3-hydroxydecanoyl-[acp]  (intracellular)

340. MNXR64025_i, EC 1.1.1.100
   H(+) + a cis,cis-delta17,35-3-oxo-C54:2-[acp] + NADPH ⇌ a cis,cis-delta17,35-3-hydroxyC54:2-[acp] + NADP(+)  (intracellular)
   Genes: MetaCyc_GHB2_2526_MONOMER

341. MNXR64058_i, EC 1.1.1.100
   H(+) + a cis,cis-delta5,17-3-oxo-C36:2-[acp] + NADPH ⇌ a cis,cis-delta5,17-3-hydroxyC36:2[acp] + NADP(+)  (intracellular)
   Genes: MetaCyc_GHB2_2526_MONOMER

342. MNXR23874_i, EC 1.1.1.100
   H(+) + NADPH + a 3-oxo-dodecanoyl-[acp] ⇌ a (R)-3-hydroxydodecanoyl-[acp] + NADP(+)  (intracellular)

343. MNXR23875_i, EC 4.2.1.59
   H2O + a trans dodec-2-enoyl-[acp] ⇌ a (R)-3-hydroxydodecanoyl-[acp]  (intracellular)

344. MNXR64075_i, EC 1.1.1.100
   H(+) + a cis,cis-delta11,23-3-oxo-C42:2-[acp] + NADPH ⇌ a cis,cis-delta11,23-3-hydroxyC42:2-[acp] + NADP(+)  (intracellular)
   Genes: MetaCyc_GHB2_2526_MONOMER

345. MNXR23861_i, EC 1.1.1.100
   H(+) + NADPH + an acetoacetyl-[acp] ⇌ NADP(+) + a (R)-3-hydroxybutanoyl-[acp]  (intracellular)
   Genes: MetaCyc_GHB2_2526_MONOMER

346. MNXR20006_i, EC 4.2.1.59
   H2O + a crotonyl-[acp] ⇌ a (R)-3-hydroxybutanoyl-[acp]  (intracellular)

347. MNXR62733_i, EC 1.1.1.100
   H(+) + NADPH + 3-oxo-eicosatrienoyl-CoA ⇌ NADP(+) + 3-hydroxy-eicosatrienoyl-CoA  (intracellular)
   Genes: MetaCyc_GHB2_2526_MONOMER

348. MNXR23864_i, EC 1.1.1.100
   H(+) + NADPH + a 3-oxo-hexanoyl-[acp] ⇌ an (R)-3-hydroxyhexanoyl-[acp] + NADP(+)  (intracellular)

349. MNXR23865_i, EC 4.2.1.59
   H2O + a trans hex-2-enoyl-[acp] ⇌ an (R)-3-hydroxyhexanoyl-[acp]  (intracellular)

350. MNXR20969_i, EC 1.1.1.100
   H(+) + a 3-oxo-cis-Δ9-hexadecenoyl-[acp] + NADPH ⇌ a 3R-hydroxy cis Δ9-hexadecenoyl-[acp] + NADP(+)  (intracellular)

351. MNXR20970_i, EC 4.2.1.59
   a 3R-hydroxy cis Δ9-hexadecenoyl-[acp] ⇌ a trans-Δ3-cis-Δ9-hexadecenoyl-[acp] + H2O  (intracellular)

352. MNXR20971_i, EC 1.3.1.10
   H(+) + a trans-Δ3-cis-Δ9-hexadecenoyl-[acp] + NADPH ⇌ NADP(+) + a palmitoleoyl-[acp]  (intracellular)

353. MNXR36778_i, EC 2.3.1.179
   a 3-oxo-cis-vaccenoyl-[acp] + CO(2) + holo-[acyl-carrier protein] ⇌ a palmitoleoyl-[acp] + a malonyl-[acp]  (intracellular)

354. MNXR37888_i, EC 3.1.2.14
   H2O + a palmitoleoyl-[acp] ⇌ H(+) + holo-[acyl-carrier protein] + palmitoleate  (intracellular)

355. MNXR37884_i, EC 2.3.1.41
   CO(2) + a 3-oxo-myristoyl-[acp] + holo-[acyl-carrier protein] ⇌ a dodecanoyl-[acp] + a malonyl-[acp]  (intracellular)

356. MNXR37881_i, EC 2.3.1.41
   CO(2) + a 3-oxo-octanoyl-[acp] + holo-[acyl-carrier protein] ⇌ a malonyl-[acp] + a hexanoyl-[acp]  (intracellular)

357. MNXR24531_i, EC 2.3.1.41
   CoA + CO(2) + a 3-oxo-behenoyl-[acp] ⇌ icosanoyl-CoA(4-) + a malonyl-[acp]  (intracellular)
   Genes: MetaCyc_GHB2_679_MONOMER or MetaCyc_GHB2_2816_MONOMER or MetaCyc_GHB2_3570_MONOMER or MetaCyc_GHB2_3368_MONOMER

358. MNXR61508_i, EC 2.3.1.41
   CO(2) + a 3-oxoacyl-[acp] + holo-[acyl-carrier protein] ⇌ a malonyl-[acp] + acyl-[acyl-carrier protein]  (intracellular)
   Genes: MetaCyc_GHB2_679_MONOMER or MetaCyc_GHB2_3368_MONOMER

359. MNXR47463_i, EC 2.3.1.41
   CO(2) + an acetoacetyl-[acp] + holo-[acyl-carrier protein] ⇌ acetyl-[acyl-carrier protein] + a malonyl-[acp]  (intracellular)
   Genes: MetaCyc_GHB2_679_MONOMER or MetaCyc_GHB2_2816_MONOMER or MetaCyc_GHB2_3570_MONOMER

360. MNXR37883_i, EC 2.3.1.41
   CO(2) + a 3-oxo-dodecanoyl-[acp] + holo-[acyl-carrier protein] ⇌ a decanoyl-[acp] + a malonyl-[acp]  (intracellular)
   Genes: MetaCyc_GHB2_679_MONOMER

361. MNXR63795_i, EC 2.3.1.41
   H(+) + a decanoyl-[acp] + malonyl-CoA ⇌ CoA + CO(2) + a 3-oxo-dodecanoyl-[acp]  (intracellular)
   Genes: MetaCyc_GHB2_679_MONOMER or MetaCyc_GHB2_3368_MONOMER

362. MNXR63793_i, EC 2.3.1.41
   H(+) + a hexanoyl-[acp] + malonyl-CoA ⇌ CoA + CO(2) + a 3-oxo-octanoyl-[acp]  (intracellular)
   Genes: MetaCyc_GHB2_679_MONOMER or MetaCyc_GHB2_3368_MONOMER

363. MNXR63796_i, EC 2.3.1.41
   H(+) + a dodecanoyl-[acp] + malonyl-CoA ⇌ CoA + CO(2) + a 3-oxo-myristoyl-[acp]  (intracellular)
   Genes: MetaCyc_GHB2_679_MONOMER or MetaCyc_GHB2_3368_MONOMER

364. MNXR63792_i, EC 2.3.1.41
   H(+) + a butyryl-[acp] + malonyl-CoA ⇌ CoA + CO(2) + a 3-oxo-hexanoyl-[acp]  (intracellular)
   Genes: MetaCyc_GHB2_679_MONOMER or MetaCyc_GHB2_3368_MONOMER

365. MNXR37880_i, EC 2.3.1.41
   CO(2) + a 3-oxo-hexanoyl-[acp] + holo-[acyl-carrier protein] ⇌ a butyryl-[acp] + a malonyl-[acp]  (intracellular)
   Genes: MetaCyc_GHB2_679_MONOMER

366. MNXR23948_i, EC 1.3.1.9
   H(+) + NADH(2-) + a crotonyl-[acp] ⇌ a butyryl-[acp] + NAD(+)  (intracellular)

367. MNXR23952_i, EC 1.3.1.9
   H(+) + NADH(2-) + a trans dodec-2-enoyl-[acp] ⇌ a dodecanoyl-[acp] + NAD(+)  (intracellular)

368. MNXR23951_i, EC 1.3.1.9
   H(+) + NADH(2-) + a trans-Δ2-decenoyl-[acp] ⇌ a decanoyl-[acp] + NAD(+)  (intracellular)

369. MNXR37188_i, EC 1.1.1.57
   H(+) + NADH(2-) + keto-D-fructuronate ⇌ D-mannonate + NAD(+)  (intracellular)
   Genes: MetaCyc_GHB2_2780_MONOMER

370. MNXR23949_i, EC 1.3.1.9
   H(+) + NADH(2-) + a trans hex-2-enoyl-[acp] ⇌ a hexanoyl-[acp] + NAD(+)  (intracellular)

371. MNXR23934_i, EC 1.3.1.9
   H(+) + NADH(2-) + a trans-octadec-2-enoyl-[acp] ⇌ a stearoyl-[acp] + NAD(+)  (intracellular)

372. MNXR63775_i, EC 3.1.2.14
   H2O + a stearoyl-[acp] ⇌ H(+) + stearate + holo-[acyl-carrier protein]  (intracellular)

373. MNXR64018_i, EC 2.3.1.41
   a cis-delta19-C38:1-[acp] + a malonyl-[acp] ⇌ a cis-delta21-3-oxo-C40:1-[acp] + CO(2) + holo-[acyl-carrier protein]  (intracellular)
   Genes: MetaCyc_GHB2_679_MONOMER

374. MNXR64043_i, EC 1.1.1.100
   H(+) + a cis-delta21-3-oxo-C40:1-[acp] + NADPH ⇌ a cis-delta21-3-hydroxyC40:1-[acp] + NADP(+)  (intracellular)

375. MNXR62742_i, EC 1.1.1.100
   H(+) + NADPH + a 3-oxo-docosapentaenoyl [acp] ⇌ NADP(+) + 3R-hydroxy-docosapentaenoyl [acp]  (intracellular)

376. MNXR64056_i, EC 1.1.1.100
   H(+) + a cis,cis-delta7,25-3-oxo-C44:2-[acp] + NADPH ⇌ a cis,cis-delta7,25-3-hydroxyC44:2-[acp] + NADP(+)  (intracellular)
   Genes: MetaCyc_GHB2_2526_MONOMER

377. MNXR64017_i, EC 1.1.1.100
   H(+) + a cis,cis-delta15,33-3-oxo-C52:2-[acp] + NADPH ⇌ a cis,cis-delta15,33-3-hydroxy C52:2-[acp] + NADP(+)  (intracellular)
   Genes: MetaCyc_GHB2_2526_MONOMER

378. MNXR23894_i
   H(+) + a cis-vaccen-2-enoyl-[acp] + NADPH ⇌ a cis-vaccenoyl-[acp] + NADP(+)  (intracellular)

379. MNXR37890_i, EC 3.1.2.14
   H(+) + cis-vaccenate + holo-[acyl-carrier protein] ⇌ a cis-vaccenoyl-[acp] + H2O  (intracellular)

380. MNXR64024_i, EC 1.1.1.100
   H(+) + a cis,cis-delta5,23-3-oxo-C42:2-[acp] + NADPH ⇌ a cis,cis-delta5,23-3-hydroxyC42:2-[acp] + NADP(+)  (intracellular)
   Genes: MetaCyc_GHB2_2526_MONOMER

381. MNXR64091_i, EC 1.1.1.100
   H(+) + a cis,cis-delta19,31-3-oxo-C50:2-[acp] + NADPH ⇌ a cis,cis-delta19,31-3-hydroxyC50:2-[acp] + NADP(+)  (intracellular)
   Genes: MetaCyc_GHB2_2526_MONOMER

382. MNXR21510_i, EC 1.1.1.100
   H(+) + a 3-oxo-pimelyl-[acp] methyl ester + NADPH ⇌ a 3R-hydroxypimelyl-[acp] methyl ester + NADP(+)  (intracellular)

383. MNXR21511_i, EC 4.2.1.59
   a 3R-hydroxypimelyl-[acp] methyl ester ⇌ an enoylpimelyl-[acp] methyl ester + H2O  (intracellular)

384. MNXR64040_i, EC 1.1.1.100
   H(+) + a cis,cis-delta7,19-3-oxo-C38:2-[acp] + NADPH ⇌ a cis,cis-delta7,19-3-hydroxyC38:2-[acp] + NADP(+)  (intracellular)
   Genes: MetaCyc_GHB2_2526_MONOMER

385. MNXR64074_i, EC 1.1.1.100
   H(+) + a cis,cis-delta21,39-3-oxo-C58:2-[acp] + NADPH ⇌ a cis,cis-delta21,39-3-hydroxyC58:2-[acp] + NADP(+)  (intracellular)
   Genes: MetaCyc_GHB2_2526_MONOMER

386. MNXR20967_i, EC 1.3.1.10
   H(+) + a trans-Δ3-cis-Δ7-tetradecenoyl-[acp] + NADPH ⇌ a cis-Δ7-tetradecenoyl-[acp] + NADP(+)  (intracellular)

387. MNXR37316_i, EC 2.3.1.41
   a 3-oxo-cis-Δ9-hexadecenoyl-[acp] + CO(2) + holo-[acyl-carrier protein] ⇌ a cis-Δ7-tetradecenoyl-[acp] + a malonyl-[acp]  (intracellular)
   Genes: MetaCyc_GHB2_679_MONOMER

388. MNXR64033_i, EC 2.3.1.41
   a cis-delta7-C26:1-[acp] + a malonyl-[acp] ⇌ a cis-delta9-3-oxo-C28:1-[acp] + CO(2) + holo-[acyl-carrier protein]  (intracellular)
   Genes: MetaCyc_GHB2_679_MONOMER

389. MNXR64035_i, EC 1.1.1.100
   H(+) + a cis-delta9-3-oxo-C28:1-[acp] + NADPH ⇌ a cis-delta9-3-hydroxyC28:1-[acp] + NADP(+)  (intracellular)

390. MNXR64085_i, EC 1.1.1.100
   H(+) + a cis,cis-delta11,29-3-oxo-C48:2-[acp] + NADPH ⇌ a cis,cis-delta11,29-3-hydroxy C48:2-[acp] + NADP(+)  (intracellular)
   Genes: MetaCyc_GHB2_2526_MONOMER

391. MNXR20965_i, EC 1.1.1.100
   H(+) + a 3-oxo-cis-Δ7-tetradecenoyl-[acp] + NADPH ⇌ a 3R-hydroxy cis Δ7-tetradecenoyl-[acp] + NADP(+)  (intracellular)
   Genes: MetaCyc_GHB2_2526_MONOMER

392. MNXR20966_i, EC 4.2.1.59
   a 3R-hydroxy cis Δ7-tetradecenoyl-[acp] ⇌ a trans-Δ3-cis-Δ7-tetradecenoyl-[acp] + H2O  (intracellular)

393. MNXR23892_i, EC 1.1.1.100
   H(+) + a 3-oxo-cis-vaccenoyl-[acp] + NADPH ⇌ a (R)-3-hydroxy-cis-vaccenoyl-[acp] + NADP(+)  (intracellular)

394. MNXR23893_i, EC 4.2.1.59
   a (R)-3-hydroxy-cis-vaccenoyl-[acp] ⇌ a cis-vaccen-2-enoyl-[acp] + H2O  (intracellular)

395. MNXR64031_i, EC 1.1.1.100
   H(+) + a cis,cis-delta13,25-3-oxo-C44:2-[acp] + NADPH ⇌ a cis,cis-delta13,25-3-hydroxyC44:2-[acp] + NADP(+)  (intracellular)
   Genes: MetaCyc_GHB2_2526_MONOMER

396. MNXR23882_i, EC 1.1.1.100
   H(+) + NADPH + a 3-oxo-palmitoyl-[acp] ⇌ an (R)-3-hydroxypalmitoyl-[acp] + NADP(+)  (intracellular)

397. MNXR20008_i, EC 4.2.1.59
   H2O + a trans hexadecenoyl-[acp] ⇌ an (R)-3-hydroxypalmitoyl-[acp]  (intracellular)

398. MNXR64021_i, EC 1.1.1.100
   H(+) + a cis-delta11-3-oxo-C30:1-[acp] + NADPH ⇌ a cis-delta11-3-hydroxyC30:1-[acp] + NADP(+)  (intracellular)

399. MNXR64079_i, EC 1.1.1.100
   H(+) + a cis,cis-delta17,29-3-oxo-C48:2-[acp] + NADPH ⇌ a cis,cis-delta17,29-3-hydroxyC48:2-[acp] + NADP(+)  (intracellular)
   Genes: MetaCyc_GHB2_2526_MONOMER

400. MNXR37931_i
   a cis-Δ3-decenoyl-[acp] + a malonyl-[acp] ⇌ a 3-oxo-cis-Δ5-dodecenoyl-[acp] + CO(2) + holo-[acyl-carrier protein]  (intracellular)
   Genes: MetaCyc_GHB2_2816_MONOMER or MetaCyc_GHB2_3570_MONOMER

401. acyl-ACP:1-acyl-sn-glycerol-3-phosphate 2-O-acyltransferase (MNXR61131_i), EC 2.3.1.51
   a 1,2-diacylglycerol-3-phosphate + holo-[acyl-carrier protein] ⇌ 1-acyl-sn-glycerol 3-phosphate + acyl-[acyl-carrier protein]  (intracellular)

402. RXN-13835
   acyl-[acyl-carrier protein] + a reduced flavodoxin + dioxygen ⇌ a 7-hydroxy-long-chain acyl-[acp]: + an oxidized flavodoxin + H2O  (intracellular)

403. MNXR24365_i
   H2O + dATP + an oxidized flavodoxin ⇌ ATP + a reduced flavodoxin  (intracellular)

404. MNXR24363_i
   H2O + dCTP(3-) + an oxidized flavodoxin ⇌ a reduced flavodoxin + CTP(3-)  (intracellular)

405. MNXR24364_i
   H2O + an oxidized flavodoxin + dUTP(3-) ⇌ UTP (3-) + a reduced flavodoxin  (intracellular)

406. RXN-13837
   7-oxoheptanoyl-[acyl-carrier-protein]: + an oxidized flavodoxin + H2O ⇌ a pimelyl-[acp] + a reduced flavodoxin + H(+)  (intracellular)

407. RXN-13834
   acyl-[acyl-carrier protein] + 2 a reduced flavodoxin + 3 dioxygen ⇌ a pimelyl-[acp] + an n-alkanal + 2 an oxidized flavodoxin + 3 H2O + H(+)  (intracellular)

408. RXN-13991
   a 7,8-dihydroxy-long-chain acyl-[acp]: + dioxygen + a reduced flavodoxin ⇌ 7-oxoheptanoyl-[acyl-carrier-protein]: + an n-alkanal + 2 H2O + an oxidized flavodoxin  (intracellular)

409. RXN-13836
   a 7-hydroxy-long-chain acyl-[acp]: + a reduced flavodoxin + dioxygen ⇌ a 7,8-dihydroxy-long-chain acyl-[acp]: + an oxidized flavodoxin + H2O  (intracellular)

410. MNXR24366_i
   H2O + dGTP(3-) + an oxidized flavodoxin ⇌ a reduced flavodoxin + GTP  (intracellular)

411. MNXR62120_i
   H2O + 2'-deoxyribonucleoside triphosphate + an oxidized flavodoxin ⇌ a reduced flavodoxin + ribonucleoside triphosphate  (intracellular)
   Genes: MetaCyc_GHB2_1273_MONOMER

412. 2'-Deoxyribonucleoside triphosphate:oxydized-thioredoxin 2'-oxidoreductase (MNXR7456_i), EC 1.17.4.2
   thioredoxin + ribonucleoside triphosphate ⇌ thioredoxin disulfide + H2O + 2'-deoxyribonucleoside triphosphate  (intracellular)
   Genes: MetaCyc_GHB2_1273_MONOMER

413. MNXR63596_i, EC 1.8.4.11
   thioredoxin + a protein-L-methionine-(S)-S-oxide ⇌ thioredoxin disulfide + H2O + L-methionine zwitterion  (intracellular)
   Genes: MetaCyc_GHB2_2198_MONOMER or MetaCyc_GHB2_2479_MONOMER or MetaCyc_GHB2_2908_MONOMER

414. MNXR21575_i, EC 2.1.1.192
   2 S-adenosyl-L-methionine + adenine2503 in 23S rRNA ⇌ 2-methyladenine2503 in 23S rRNA + S-adenosyl-L-homocysteine + 5'-deoxyadenosine + L-methionine zwitterion  (intracellular)
   Genes: MetaCyc_GHB2_3324_MONOMER

415. MNXR24845_i, EC 2.1.1.33
   S-adenosyl-L-homocysteine + N7-methylguanine46 in tRNA ⇌ guanine46 in tRNA + S-adenosyl-L-methionine  (intracellular)
   Genes: MetaCyc_GHB2_2835_MONOMER

416. MNXR57540_i, EC 2.1.1.228
   H(+) + S-adenosyl-L-homocysteine + N1-methylguanine37 in tRNA ⇌ guanine37 in tRNA + S-adenosyl-L-methionine  (intracellular)
   Genes: MetaCyc_GHB2_2906_MONOMER

417. MNXR37816_i, EC 2.1.1.131
   H(+) + S-adenosyl-L-methionine + cobalt-precorrin-3 ⇌ S-adenosyl-L-homocysteine + cobalt-precorrin-4  (intracellular)
   Genes: MetaCyc_GHB2_2475_MONOMER or MetaCyc_GHB2_2800_MONOMER

418. MNXR61903_i, EC 2.1.1.80
   S-adenosyl-L-methionine + peptidyl-glutamate ⇌ a protein-L-glutamate--O5-methyl-ester + S-adenosyl-L-homocysteine  (intracellular)
   Genes: MetaCyc_GHB2_2646_MONOMER

419. MNXR62022_i, EC 3.1.1.61
   methanol + peptidyl-glutamate ⇌ a protein-L-glutamate--O5-methyl-ester + H2O  (intracellular)
   Genes: MetaCyc_GHB2_1733_MONOMER or MetaCyc_GHB2_2645_MONOMER

420. R02961 (MNXR19359_i), EC 2.1.1.72
   H(+) + DNA-6-Methyl-Amino-Purines + S-adenosyl-L-homocysteine ⇌ DNA-Adenines + S-adenosyl-L-methionine  (intracellular)
   Genes: MetaCyc_GHB2_1303_MONOMER

421. MNXR24120_i, EC 2.4.99.17
   2 H(+) + an epoxyqueuosine34 in tRNA + adenine + L-methionine zwitterion ⇌ a 7-aminomethyl-7-deazaguanosine34 in tRNA + S-adenosyl-L-methionine  (intracellular)
   Genes: MetaCyc_GHB2_1150_MONOMER

422. MNXR63854_i, EC 2.4.2.29
   7-ammoniomethyl-7-deazaguanine + a guanine34 in tRNA ⇌ a 7-aminomethyl-7-deazaguanosine34 in tRNA + guanine  (intracellular)
   Genes: MetaCyc_GHB2_1871_MONOMER

423. MNXR24172_i, EC 3.2.2.1
   H2O + guanosine ⇌ aldehydo-D-ribose + guanine  (intracellular)

424. MNXR22786_i
   H(+) + ribose-1-arsenate + dihydrolipoate ⇌ lipoate + aldehydo-D-ribose + arsenite(1-)  (intracellular)
   Genes: MetaCyc_GHB2_151_MONOMER

425. MNXR20082_i, EC 3.2.2.7
   H2O + adenosine ⇌ adenine + aldehydo-D-ribose  (intracellular)

426. MNXR5507_i, EC 3.2.2.-
   H2O + cytidine ⇌ aldehydo-D-ribose + cytosine  (intracellular)

427. MNXR6175_i, EC 3.2.2.3
   H2O + uridine ⇌ uracil + aldehydo-D-ribose  (intracellular)

428. MNXR24255_i
   beta-D-ribose ⇌ aldehydo-D-ribose  (intracellular)

429. MNXR24137_i, EC 3.2.2.27
   uracil + an AP(apurinic or apyrimidinic) site created by glycosylic bond cleavage ⇌ a DNA with uracil  (intracellular)
   Genes: MetaCyc_GHB2_2011_MONOMER

430. MNXR21687_i, EC 2.4.2.1
   5'-deoxy-5'-fluoroadenosine + phosphate ⇌ 5-fluoro-5-deoxy-D-ribose-1-phosphate + adenine  (intracellular)
   Genes: MetaCyc_GHB2_1360_MONOMER

431. MNXR21667_i, EC 2.4.2.1
   5'-chloro-5'-deoxyadenosine + phosphate ⇌ 5-chloro-5-deoxyribose 1-phosphate + adenine  (intracellular)
   Genes: MetaCyc_GHB2_1360_MONOMER

432. MNXR24028_i, EC 1.20.4.1
   H2O + arsenite(1-) + an oxidized glutaredoxin ⇌ a reduced glutaredoxin + arsenate(2-)  (intracellular)
   Genes: MetaCyc_GHB2_151_MONOMER or MetaCyc_GHB2_595_MONOMER

433. MNXR37677_i, EC 2.4.2.1
   purine ribonucleoside + arsenate(2-) ⇌ ribose-1-arsenate + purine nucleobase  (intracellular)
   Genes: MetaCyc_GHB2_1360_MONOMER

434. RXN-14029
   a purine 2'-deoxyribonucleoside: + phosphate ⇌ purine nucleobase + 2-deoxy-alpha-D-ribose 1-phosphate(2-)  (intracellular)
   Genes: MetaCyc_GHB2_1360_MONOMER

435. MNXR37237_i, EC 2.4.2.1
   purine ribonucleoside + phosphate ⇌ alpha-D-ribose 1-phosphate(2-) + purine nucleobase  (intracellular)
   Genes: MetaCyc_GHB2_1360_MONOMER

436. MNXR62085_i, EC 2.4.2.29
   H(+) + queuine + a guanine34 in tRNA ⇌ guanine + queuosine at position 34 of a tRNA  (intracellular)
   Genes: MetaCyc_GHB2_1871_MONOMER

437. MNXR49556_i
   an epoxyqueuosine34 in tRNA ⇌ queuosine at position 34 of a tRNA  (intracellular)
   Genes: MetaCyc_GHB2_770_MONOMER

438. MNXR1632_i, EC 2.1.1.64
   H(+) + S-adenosyl-L-homocysteine + ubiquinol-8 ⇌ S-adenosyl-L-methionine + 3-demethylubiquinol-8  (intracellular)
   Genes: MetaCyc_GHB2_2126_MONOMER or MetaCyc_GHB2_2443_MONOMER

439. MNXR24116_i
   H(+) + S-adenosyl-L-homocysteine + a [protein]-N5-methyl-L-glutamine ⇌ S-adenosyl-L-methionine + a [protein]-L-glutamine  (intracellular)
   Genes: MetaCyc_GHB2_926_MONOMER

440. MNXR61515_i, EC 2.3.2.13
   an alkylamine + a [protein]-L-glutamine ⇌ NH4(+) + a protein-N5-alkylglutamine  (intracellular)
   Genes: MetaCyc_GHB2_50_MONOMER

441. MNXR37222_i, EC 2.5.1.61
   4 H(+) + H2O + 4 porphobilinogen(1-) ⇌ 4 H(+) + 4 NH4(+) + hydroxymethylbilane  (intracellular)
   Genes: MetaCyc_GHB2_229_MONOMER

442. MNXR32575_i, EC 4.2.1.75
   H2O + uroporphyrinogen III(8-) ⇌ hydroxymethylbilane  (intracellular)
   Genes: MetaCyc_GHB2_2570_MONOMER

443. MNXR63351_i
   2 H(+) + H2O + dioxygen + 4-Imidazolone-5-propanoate ⇌ NH4(+) + formate + 4-oxoglutaramate  (intracellular)

444. glycinamide ribonucleotide transformylase (MNXR2552_i), EC 2.1.2.-
   H(+) + N(2)-formyl-N(1)-(5-phospho-D-ribosyl)glycinamide(2-) + ADP + phosphate ⇌ ATP + formate + N(1)-(5-phospho-D-ribosyl)glycinamide(1-)  (intracellular)
   Genes: MetaCyc_GHB2_1370_MONOMER

445. Formyl-L-methionyl peptide amidohydrolase (MNXR7342_i), EC 3.5.1.88
   H2O + formyl-L-methionyl peptide ⇌ H(+) + formate + methionyl peptide  (intracellular)
   Genes: MetaCyc_GHB2_1678_MONOMER or MetaCyc_GHB2_3049_MONOMER

446. GTP 7,8-8,9-dihydrolase (MNXR2834_i), EC 3.5.4.16
   H2O + GTP ⇌ H(+) + formate + 7,8-dihydroneopterin 3'-triphosphate(4-)  (intracellular)
   Genes: MetaCyc_GHB2_2944_MONOMER

447. MNXR22864_i
   H2O + formyl-isoglutamine ⇌ formate + L-isoglutamine  (intracellular)

448. R09094 (MNXR55423_i)
   H(+) + formate ⇌ CO(2) + H2  (intracellular)